Protein modification in Homo sapiens
Subsystem of blankName (saracardoso/Metabolic_Models), a genome-scale metabolic model of Homo sapiens. It holds 8 reactions and 205 genes.

1. MAR07624, EC 3.2.2.19
   [protein]-omega-N-(ADP-D-ribosyl)-L-arginine + H2O -> [protein]-L-arginine + ADP-ribose  (cytosol)
   Genes: ADPRH Closed in the default model.

2. MAR07622, EC 3.5.3.15
   [protein]-L-arginine + H2O -> [protein]-L-citrulline + NH4+  (cytosol)
   Genes: PADI2 or PADI3 or PADI1 or PADI4 or PADI6 Closed in the default model.

3. MAR09735
   [protein]-L-citrulline + H2O -> [protein] + citrulline  (cytosol) Closed in the default model.

4. MAR07282
   [protein] + asparagine -> [protein]-L-asparagine + H2O  (cytosol) Closed in the default model.

5. MAR07621
   [protein] + arginine -> [protein]-L-arginine + H2O  (cytosol) Closed in the default model.

6. MAR07626, EC 3.2.2.19
   H2O + N(omega)-(ADP-D-ribosyl)-L-arginine -> ADP-ribose + arginine  (cytosol)
   Genes: ADPRH Closed in the default model.

7. MAR07617, EC 2.7.10.1, 2.7.10.2, 2.7.12.1, 2.7.12.2
   [protein]-L-tyrosine + ATP -> [protein]-tyrosine-phosphate + ADP + H+  (cytosol)
   Genes: (ERBB2 and EGFR) or (MAP2K2 and MAP2K1) or (PTK2B and EPHA1 and LCK) or (FLT4 and KDR) or FGR or MATK or DYRK4 or BTK or FYN or CLK1 or INSRR or MUSK or MAP2K3 or EPHA3 or ROS1 or STYK1 or TNK2 or LTK or ERBB3 or MAP2K4 or TIE1 or FGFR2 or FGFR3 or TESK2 or EPHA8 or TXK or MAP2K7 or FGFR1 or EPHA6 or TYRO3 or JAK2 or ABL1 or PTK6 or HCK or BMX or FLT1 or CSK or DYRK1B or TYK2 or JAK3 or MET or EPHB6 or TESK1 or MAP2K6 or FRK or PTK7 or TTK or CLK4 or ITK or PDGFRB or ZAP70 or EPHA4 or TEK or FLT3 or SRMS or DYRK2 or EPHB2 or PDGFRA or EPHA7 or TEC or BLK or MAP2K5 or IGF1R or NTRK3 or LMTK3 or EPHA2 or ABL2 or DYRK3 or EPHA5 or NTRK2 or FER or MERTK or EPHB1 or KIT or DYRK1A or FGFR4 or JAK1 or DDR2 or RYK or MST1R or LMTK2 or SYK or RET or AXL or SPRYD3 or PBK or ROR2 or PTK2 or ALK or INSR or PEAK1 or TNK1 or YES1 or CLK2 or ERBB4 or CLK3 or FES or CSF1R or EPHB3 or EPHA10 or ROR1 or EPHB4 or SRC or NTRK1 or DDR1 or INSL3 or LYN or PRAG1 Closed in the default model.

8. MAR07618, EC 3.1.3.48
   [protein]-tyrosine-phosphate + H2O -> [protein]-L-tyrosine + Pi  (cytosol)
   Genes: PTPRN or PTPRU or EYA2 or PTPN3 or PTPN21 or PTPN18 or PTPN23 or CDC14A or DUSP13B or PTPRH or PTPRC or CDC14B or DUSP12 or SSH1 or PTPN4 or MTMR3 or CDKN3 or CDC25B or EYA1 or PTPRS or PTPRZ1 or DUSP3 or PTPMT1 or PTPN5 or DUSP16 or PTPN6 or PTP4A1 or EYA4 or EPM2A or DUSP22 or DNAJC6 or DUSP1 or DUSP4 or PTPRB or PTPN12 or STYXL1 or DUSP9 or PTPRE or PTPRA or DUSP26 or PTPN22 or DUSP5 or DUSP6 or SSH2 or PTPRF or DUSP10 or ACP1 or PTPN7 or DUSP11 or PTPRG or PTPRJ or DUSP15 or PTPRO or PTPN14 or PTPRK or PTPRR or PTPRD or PTPRN2 or DUSP2 or PTPDC1 or EYA3 or CDC25C or DUSP23 or DUSP19 or PTPN13 or CDC25A or DUSP7 or DUSP18 or PTPN9 or FRMPD2 or SSH3 or PTPRM or PTPN2 or PTPN11 or PTP4A2 or PTP4A3 or DUSP8 or DUSP28 or DUSP29 or DUSP21 or PTPRT or PTPN1 or STYXL2 or CHMP4A or TPTE or DUSP14 Closed in the default model.